De Novo Triacylglycerol Biosynthesis TG(18:3(6Z,9Z,12Z)/18:0/20:4(5Z,8Z,11Z,14Z)) (SMP0024458, PW025333)

Organism: Homo sapiens
Category: Metabolite Pathway / Metabolic

Summary:
A triglyceride (TG, triacylglycerol, TAG, or triacylglyceride) is an ester derived from glycerol and three fatty acids. Triglycerides are the main constituents of body fat in humans and other animals, as well as vegetable fat. They are also present in the blood to enable the bidirectional transference of adipose fat and blood glucose from the liver, and are a major component of human skin oils. (Wikipedia) De novo biosynthesis of triglycerides is also known as the phosphatidic acid pathway, and it is mainly associated with the liver and adipose tissue. All membrane-localized enzymes are coloured dark green in the image. First, dihydroxyacetone phosphate (or glycerone phosphate) from glycolysis is used by the cytosolic enzyme glycerol-3-phosphate dehydrogenase [NAD(+)] to synthesize sn-glycerol 3-phosphate. Second, the mitochondrial outer membrane enzyme glycerol-3-phosphate acyltransferase esterifies an acyl-group to the sn-1 position of sn-glycerol 3-phosphate to form 1-acyl-sn-glycerol 3-phosphate (lysophosphatidic acid or LPA). The next three steps are localized to the endoplasmic reticulum membrane. The enzyme 1-acyl-sn-glycerol-3-phosphate acyltransferase converts LPA into phosphatidic acid (1,2-diacyl-sn-glycerol 3-phosphate) by esterifying an acyl-group to the sn-2 position of the glycerol backbone. Next, magnesium-dependent phosphatidate phosphatase catalyzes the conversion of phosphatidic acid into diacylglycerol. Last, the enzyme diacylglycerol O-acyltransferase synthesizes triacylglycerol from diacylglycerol and a fatty acyl-CoA.

Reactions and transport:
1. NADH + Dihydroxyacetone phosphate + Hydrogen Ion => NAD + Glycerol 3-phosphate; enzyme: Glycerol-3-phosphate dehydrogenase [NAD(+)], cytoplasmic (GPD1)
2. gamma-Linolenoyl-CoA + Glycerol 3-phosphate => Coenzyme A + LPA(18:3(6Z,9Z,12Z)/0:0); enzyme: Glycerol-3-phosphate acyltransferase 1, mitochondrial (GPAM)
3. Stearoyl-CoA + LPA(18:3(6Z,9Z,12Z)/0:0) => Coenzyme A + PA(18:3(6Z,9Z,12Z)/18:0); enzyme: 1-acyl-sn-glycerol-3-phosphate acyltransferase alpha (AGPAT1)
4. PA(18:3(6Z,9Z,12Z)/18:0) + Water => DG(18:3(6Z,9Z,12Z)/18:0/0:0) + Phosphate; enzyme: Phosphatidate phosphatase LPIN1 (LPIN1)
5. Arachidonyl-CoA + DG(18:3(6Z,9Z,12Z)/18:0/0:0) => Coenzyme A + TG(18:3(6Z,9Z,12Z)/18:0/20:4(5Z,8Z,11Z,14Z)); enzyme: Diacylglycerol O-acyltransferase 1 (DGAT1)

Linked pathways:
Glycolysis via Dihydroxyacetone phosphate

Proteins:
Glycerol-3-phosphate acyltransferase 1, mitochondrial (GPAM, Q9HCL2); Glycerol-3-phosphate dehydrogenase [NAD(+)], cytoplasmic (GPD1, P21695); 1-acyl-sn-glycerol-3-phosphate acyltransferase alpha (AGPAT1, Q99943); Diacylglycerol O-acyltransferase 1 (DGAT1, O75907); Phosphatidate phosphatase LPIN1 (LPIN1, Q14693)

Metabolites:
Arachidonyl-CoA; Coenzyme A; DG(18:3(6Z,9Z,12Z)/18:0/0:0); Dihydroxyacetone phosphate; Glycerol 3-phosphate; Hydrogen Ion; LPA(18:3(6Z,9Z,12Z)/0:0); NAD; NADH; PA(18:3(6Z,9Z,12Z)/18:0); Phosphate; Stearoyl-CoA; TG(18:3(6Z,9Z,12Z)/18:0/20:4(5Z,8Z,11Z,14Z)); Water; gamma-Linolenoyl-CoA

References:
PMID 18238778, PMID 21873652, PMID 16214399, PMID 8944226, PMID 24549054, PMID 7772607, PMID 14702039, PMID 17974005